A KEGG organism pathway
Organism: Serratia marcescens SM39 (Prokaryotes > Bacteria > Enterobacteria > Serratia) (part 5 of 10)
Derived from the reference map by orthology, which does not show that the pathway is active here.

Reaction sequence 58
2. [Lipoyl-carrier protein E2]-N6-octanoyl-L-lysine <=> Enzyme N6-(dihydrolipoyl)lysine. [Lipoyl-carrier protein E2]-N6-octanoyl-L-lysine + [Fe-S] cluster scaffold protein carrying a [4Fe-4S]2+ cluster + 2 S-Adenosyl-L-methionine + 2 Reduced [2Fe-2S] ferredoxin + 8 H+ <=> Enzyme N6-(dihydrolipoyl)lysine + [Fe-S] cluster scaffold protein + 2 Hydrogen sulfide + 4 Fe2+ + 2 L-Methionine + 2 5'-Deoxyadenosine + 2 Oxidized [2Fe-2S] ferredoxin (R12423, EC 2.8.1.8). Catalysed by lipoyl synthase: lipA (SM39_0611).
3. From the substrate of step 1: Octanoyl-[acp] <=> [Glycine cleavage system H]-N6-octanoyl-L-lysine. Octanoyl-[acp] + Glycine cleavage system H <=> [Glycine cleavage system H]-N6-octanoyl-L-lysine + Acyl-carrier protein (R12428, EC 2.3.1.181). Catalysed by lipoyl(octanoyl) transferase: lipB.
4. [Glycine cleavage system H]-N6-octanoyl-L-lysine <=> Dihydrolipoylprotein. [Glycine cleavage system H]-N6-octanoyl-L-lysine + [Fe-S] cluster scaffold protein carrying a [4Fe-4S]2+ cluster + 2 S-Adenosyl-L-methionine + 2 Reduced [2Fe-2S] ferredoxin + 8 H+ <=> Dihydrolipoylprotein + [Fe-S] cluster scaffold protein + 2 Hydrogen sulfide + 4 Fe2+ + 2 L-Methionine + 2 5'-Deoxyadenosine + 2 Oxidized [2Fe-2S] ferredoxin (R12424, EC 2.8.1.8). Catalysed by lipoyl synthase: lipA.

Reaction sequence 59
1. Hydroxyproline <=> cis-4-Hydroxy-D-proline (R03296, EC 5.1.1.8). Catalysed by 4-hydroxyproline epimerase: SM39_1308.
2. cis-4-Hydroxy-D-proline <=> 1-Pyrroline-4-hydroxy-2-carboxylate. cis-4-Hydroxy-D-proline + Acceptor <=> 1-Pyrroline-4-hydroxy-2-carboxylate + Reduced acceptor (R11428, EC 1.5.99.-). Catalysed by D-hydroxyproline dehydrogenase subunit beta: SM39_1309; D-hydroxyproline dehydrogenase subunit alpha: SM39_1311; D-hydroxyproline dehydrogenase subunit gamma: SM39_1310.
3. 1-Pyrroline-4-hydroxy-2-carboxylate <=> 2,5-Dioxopentanoate. 1-Pyrroline-4-hydroxy-2-carboxylate + H2O <=> 2,5-Dioxopentanoate + Ammonia (R02280, EC 3.5.4.22). Catalysed by 1-pyrroline-4-hydroxy-2-carboxylate deaminase: SM39_1306.
4. 2,5-Dioxopentanoate <=> 2-Oxoglutarate. 2,5-Dioxopentanoate + NADP+ + H2O <=> 2-Oxoglutarate + NADPH + H+ (R00264, EC 1.2.1.26). Catalysed by 2,5-dioxopentanoate dehydrogenase: SM39_1305.

Reaction sequence 60
1. 5-(2-Hydroxyethyl)-4-methylthiazole <=> 4-Methyl-5-(2-phosphooxyethyl)thiazole. ATP + 5-(2-Hydroxyethyl)-4-methylthiazole <=> ADP + 4-Methyl-5-(2-phosphooxyethyl)thiazole (R04448, EC 2.7.1.50). Catalysed by hydroxyethylthiazole kinase: thiM (SM39_3184).
2. New starting compound: 4-Amino-5-hydroxymethyl-2-methylpyrimidine <=> 4-Amino-2-methyl-5-(phosphooxymethyl)pyrimidine. ATP + 4-Amino-5-hydroxymethyl-2-methylpyrimidine <=> ADP + 4-Amino-2-methyl-5-(phosphooxymethyl)pyrimidine (R03471, EC 2.7.1.49). Catalysed by hydroxymethylpyrimidine/phosphomethylpyrimidine kinase: thiD.
3. 4-Amino-2-methyl-5-(phosphooxymethyl)pyrimidine <=> 4-Amino-5-hydroxymethyl-2-methylpyrimidine diphosphate. Reaction R04509 (thiD), as in step 7 of reaction sequence 18.
4. 4-Amino-5-hydroxymethyl-2-methylpyrimidine diphosphate + 4-Methyl-5-(2-phosphooxyethyl)thiazole <=> Thiamin monophosphate. 4-Amino-5-hydroxymethyl-2-methylpyrimidine diphosphate + 4-Methyl-5-(2-phosphooxyethyl)thiazole <=> Diphosphate + Thiamin monophosphate (R03223, EC 2.5.1.3). Catalysed by thiamine-phosphate pyrophosphorylase: thiE.

Reaction sequence 61
1. D-Glucose 1-phosphate <=> dTDP-glucose. dTTP + D-Glucose 1-phosphate <=> Diphosphate + dTDP-glucose (R02328, EC 2.7.7.24). Catalysed by glucose-1-phosphate thymidylyltransferase: rffH (SM39_4334).
2. dTDP-glucose <=> dTDP-4-oxo-6-deoxy-D-glucose. dTDP-glucose <=> dTDP-4-oxo-6-deoxy-D-glucose + H2O (R06513, EC 4.2.1.46). Catalysed by dTDP-glucose 4,6-dehydratase: rffG (SM39_4335).
3. dTDP-4-oxo-6-deoxy-D-glucose <=> dTDP-4-amino-4,6-dideoxy-D-galactose. dTDP-4-amino-4,6-dideoxy-D-galactose + 2-Oxoglutarate <=> dTDP-4-oxo-6-deoxy-D-glucose + L-Glutamate (R04438, EC 2.6.1.59). Catalysed by dTDP-4-amino-4,6-dideoxygalactose transaminase: rffA (SM39_4332).
4. dTDP-4-amino-4,6-dideoxy-D-galactose <=> dTDP-4-acetamido-4,6-dideoxy-alpha-D-galactose. Acetyl-CoA + dTDP-4-amino-4,6-dideoxy-D-galactose <=> CoA + dTDP-4-acetamido-4,6-dideoxy-alpha-D-galactose (R10142, EC 2.3.1.210). Catalysed by dTDP-4-amino-4,6-dideoxy-D-galactose acyltransferase: rffC (SM39_4333).

Reaction sequence 62
1. 3-Phospho-D-glycerate <=> 3-Phosphonooxypyruvate. 3-Phospho-D-glycerate + NAD+ <=> 3-Phosphonooxypyruvate + NADH + H+ (R01513, EC 1.1.1.95). Catalysed by D-3-phosphoglycerate dehydrogenase / 2-oxoglutarate reductase: serA (SM39_3521).
2. 3-Phosphonooxypyruvate <=> O-Phospho-L-serine. O-Phospho-L-serine + 2-Oxoglutarate <=> 3-Phosphonooxypyruvate + L-Glutamate (R04173, EC 2.6.1.52). Catalysed by phosphoserine aminotransferase: serC.
3. O-Phospho-L-serine <=> L-Serine. O-Phospho-L-serine + H2O <=> L-Serine + Orthophosphate (R00582, EC 3.1.3.3). Catalysed by phosphoserine phosphatase: serB (SM39_5003).

Reaction sequence 63
1. Chorismate <=> Prephenate (R01715, EC 5.4.99.5). Catalysed by chorismate mutase: SM39_1540; chorismate mutase / prephenate dehydratase: pheA (SM39_0181); chorismate mutase / prephenate dehydrogenase: tyrA (SM39_0180).
2. Prephenate <=> Phenylpyruvate. Prephenate <=> Phenylpyruvate + H2O + CO2 (R01373, EC 4.2.1.51, 4.2.1.91). Catalysed by cyclohexadienyl dehydratase: pheC (SM39_3903); chorismate mutase / prephenate dehydratase: pheA.
3. Phenylpyruvate <=> L-Phenylalanine. L-Phenylalanine + 2-Oxoglutarate <=> Phenylpyruvate + L-Glutamate (R00694, EC 2.6.1.1, 2.6.1.57, 2.6.1.9). Catalysed by aspartate aminotransferase: aspC (SM39_1183); histidinol-phosphate aminotransferase: hisC; aromatic-amino-acid transaminase: tyrB.

Reaction sequence 64
1. Chorismate <=> Prephenate. Reaction R01715 (SM39_1540, pheA, tyrA), as in step 1 of reaction sequence 63.
2. Prephenate <=> 3-(4-Hydroxyphenyl)pyruvate. Prephenate + NAD+ <=> 3-(4-Hydroxyphenyl)pyruvate + CO2 + NADH + H+ (R01728, EC 1.3.1.12). Catalysed by chorismate mutase / prephenate dehydrogenase: tyrA.
3. 3-(4-Hydroxyphenyl)pyruvate <=> L-Tyrosine. L-Tyrosine + 2-Oxoglutarate <=> 3-(4-Hydroxyphenyl)pyruvate + L-Glutamate (R00734, EC 2.6.1.1, 2.6.1.57, 2.6.1.9). Catalysed by aspartate aminotransferase: aspC; histidinol-phosphate aminotransferase: hisC; aromatic-amino-acid transaminase: tyrB.

Reaction sequence 65
1. L-Glutamate <=> L-Glutamyl 5-phosphate. ATP + L-Glutamate <=> ADP + L-Glutamyl 5-phosphate (R00239, EC 2.7.2.11). Catalysed by glutamate 5-kinase: proB (SM39_0272).
2. L-Glutamyl 5-phosphate <=> L-Glutamate 5-semialdehyde. L-Glutamate 5-semialdehyde + Orthophosphate + NADP+ <=> L-Glutamyl 5-phosphate + NADPH + H+ (R03313, EC 1.2.1.41). Catalysed by glutamate-5-semialdehyde dehydrogenase: proA (SM39_0273).
3. L-Glutamate 5-semialdehyde <=> (S)-1-Pyrroline-5-carboxylate. L-Glutamate 5-semialdehyde <=> (S)-1-Pyrroline-5-carboxylate + H2O (R03314). Non-enzymatic.
4. (S)-1-Pyrroline-5-carboxylate <=> L-Proline. L-Proline + NADP+ <=> (S)-1-Pyrroline-5-carboxylate + NADPH + H+ (R01251, EC 1.5.1.2). Catalysed by pyrroline-5-carboxylate reductase: proC (SM39_3624).

Reaction sequence 66
1. Choline <=> Betaine aldehyde. Choline + Acceptor <=> Betaine aldehyde + Reduced acceptor (R01025, EC 1.1.99.1). Catalysed by choline dehydrogenase: betA (SM39_0957).
2. Betaine aldehyde <=> Betaine. Betaine aldehyde + NAD+ + H2O <=> Betaine + NADH + 2 H+ (R02565, EC 1.2.1.8). Catalysed by betaine-aldehyde dehydrogenase: betB (SM39_0956). Alternatively: Betaine aldehyde + NADP+ + H2O <=> Betaine + NADPH + 2 H+ (R02566, EC 1.2.1.8). Catalysed by betaine-aldehyde dehydrogenase: betB.

Reaction sequence 67
1. Nitrate <=> Nitrite. Nitrite + Acceptor + H2O <=> Nitrate + Reduced acceptor (R00798, EC 1.7.99.-). Catalysed by nitrate reductase / nitrite oxidoreductase, alpha subunit: narG (SM39_2346); nitrate reductase / nitrite oxidoreductase, beta subunit: narH (SM39_2345); assimilatory nitrate reductase catalytic subunit: SM39_1885; nitrate reductase gamma subunit: narI (SM39_2343).
2. Nitrite <=> Ammonia. Ammonia + 3 NAD+ + 2 H2O <=> Nitrite + 3 NADH + 3 H+ (R00787, EC 1.7.1.15, 1.7.1.4). Catalysed by nitrite reductase [NAD(P)H]: SM39_1884; nitrite reductase (NADH) large subunit: nirB (SM39_4046); nitrite reductase (NADH) small subunit: nirD (SM39_4047). Alternatively: Ammonia + 3 NADP+ + 2 H2O <=> Nitrite + 3 NADPH + 3 H+ (R00789, EC 1.7.1.4). Catalysed by nitrite reductase [NAD(P)H]: SM39_1884.

Reaction sequence 68
1. Phosphatidate <=> CDP-diacylglycerol. CTP + Phosphatidate <=> Diphosphate + CDP-diacylglycerol (R01799, EC 2.7.7.41). Catalysed by phosphatidate cytidylyltransferase: cdsA (SM39_3382).
2. CDP-diacylglycerol <=> Phosphatidylserine. CDP-diacylglycerol + L-Serine <=> CMP + Phosphatidylserine (R01800, EC 2.7.8.8). Catalysed by CDP-diacylglycerol---serine O-phosphatidyltransferase: pssA (SM39_3349).
3. Phosphatidylserine <=> Phosphatidylethanolamine. Phosphatidylserine <=> Phosphatidylethanolamine + CO2 (R02055, EC 4.1.1.65). Catalysed by phosphatidylserine decarboxylase: psd (SM39_4701).

Reaction sequence 69
1. Carbamoyl phosphate + L-Ornithine <=> L-Citrulline. Carbamoyl phosphate + L-Ornithine <=> Orthophosphate + L-Citrulline (R01398, EC 2.1.3.3). Catalysed by ornithine carbamoyltransferase: argI (SM39_4826).
2. L-Citrulline + L-Aspartate <=> N-(L-Arginino)succinate. ATP + L-Citrulline + L-Aspartate <=> AMP + Diphosphate + N-(L-Arginino)succinate (R01954, EC 6.3.4.5). Catalysed by argininosuccinate synthase: argG (SM39_4644).
3. N-(L-Arginino)succinate <=> L-Arginine + Fumarate. N-(L-Arginino)succinate <=> Fumarate + L-Arginine (R01086, EC 4.3.2.1). Catalysed by argininosuccinate lyase: argH (SM39_4645).

Reaction sequence 70
1. D-Fructose 6-phosphate <=> D-Mannose 6-phosphate. D-Mannose 6-phosphate <=> D-Fructose 6-phosphate (R00772, EC 5.3.1.8). Catalysed by mannose-6-phosphate isomerase: manA (SM39_1725).
2. D-Mannose 6-phosphate <=> D-Mannose 1-phosphate (R01818, EC 5.4.2.8). Catalysed by phosphomannomutase: cpsG (SM39_1036).
3. D-Mannose 1-phosphate <=> GDP-mannose. GTP + D-Mannose 1-phosphate <=> Diphosphate + GDP-mannose (R00885, EC 2.7.7.13). Catalysed by mannose-1-phosphate guanylyltransferase: SM39_1035.

Reaction sequence 71
1. GDP-mannose <=> GDP-4-dehydro-6-deoxy-D-mannose. GDP-mannose <=> GDP-4-dehydro-6-deoxy-D-mannose + H2O (R00888, EC 4.2.1.47). Catalysed by GDPmannose 4,6-dehydratase: SM39_1025.
2. GDP-4-dehydro-6-deoxy-D-mannose <=> GDP-6-deoxy-D-talose. GDP-6-deoxy-D-talose + NAD+ <=> GDP-4-dehydro-6-deoxy-D-mannose + NADH + H+ (R03396, EC 1.1.1.135). Catalysed by GDP-6-deoxy-D-talose 4-dehydrogenase: SM39_1026. Alternatively: GDP-6-deoxy-D-talose + NADP+ <=> GDP-4-dehydro-6-deoxy-D-mannose + NADPH + H+ (R03398, EC 1.1.1.135). Catalysed by GDP-6-deoxy-D-talose 4-dehydrogenase: SM39_1026.

Reaction sequence 72
1. L-Serine <=> O-Acetyl-L-serine. L-Serine + Acetyl-CoA <=> O-Acetyl-L-serine + CoA (R00586, EC 2.3.1.30). Catalysed by serine O-acetyltransferase: cysE (SM39_4567).
2. O-Acetyl-L-serine + Hydrogen sulfide <=> L-Cysteine. O-Acetyl-L-serine + Hydrogen sulfide <=> L-Cysteine + Acetate (R00897, EC 2.5.1.47). Catalysed by cysteine synthase: SM39_0412, cysK (SM39_3058).

Reaction sequence 73
1. L-Serine + L-Homocysteine <=> L-Cystathionine. L-Serine + L-Homocysteine <=> L-Cystathionine + H2O (R01290, EC 4.2.1.22). Catalysed by cystathionine beta-synthase: SM39_1070.
2. L-Cystathionine <=> L-Cysteine. L-Cystathionine + H2O <=> L-Cysteine + Ammonia + 2-Oxobutanoate (R01001, EC 4.4.1.1). Catalysed by cystathionine gamma-lyase: SM39_1069.

Reaction sequence 74
1. L-Glutamate <=> gamma-L-Glutamyl-L-cysteine. ATP + L-Glutamate + L-Cysteine <=> ADP + Orthophosphate + gamma-L-Glutamyl-L-cysteine (R00894, EC 6.3.2.2). Catalysed by glutamate---cysteine ligase: gshA (SM39_0166); glutamate---cysteine ligase / carboxylate-amine ligase: SM39_2523.
2. gamma-L-Glutamyl-L-cysteine <=> Glutathione. ATP + gamma-L-Glutamyl-L-cysteine + Glycine <=> ADP + Orthophosphate + Glutathione (R00497, EC 6.3.2.3). Catalysed by glutathione synthase: gshB (SM39_3619).

Reaction sequence 75
1. Acetyl-CoA <=> Acetyl phosphate. Acetyl-CoA + Orthophosphate <=> CoA + Acetyl phosphate (R00230, EC 2.3.1.8). Catalysed by phosphate acetyltransferase: pta (SM39_2911).
2. Acetyl phosphate <=> Acetate. ATP + Acetate <=> ADP + Acetyl phosphate (R00315, EC 2.7.2.1). Catalysed by acetate kinase: ackA (SM39_2910).

Reaction sequence 76
1. Starch <=> D-Glucose 1-phosphate. Starch + Orthophosphate <=> Amylose + D-Glucose 1-phosphate (R02111, EC 2.4.1.1). Catalysed by glycogen phosphorylase: malP (SM39_4086), glgP (SM39_4100); 4-alpha-glucanotransferase: malQ (SM39_4085); glycogen debranching enzyme: glgX (SM39_4103).
2. D-Glucose 1-phosphate <=> D-Glucose 6-phosphate (R08639, EC 5.4.2.2). Catalysed by phosphoglucomutase: pgm (SM39_0656).

Reaction sequence 77
1. L-Proline <=> (S)-1-Pyrroline-5-carboxylate. L-Proline + Quinone <=> (S)-1-Pyrroline-5-carboxylate + Hydroquinone (R01253, EC 1.5.5.2). Catalysed by RHH-type transcriptional regulator, proline utilization regulon repressor / proline dehydrogenase / delta 1-pyrroline-5-carboxylate dehydrogenase: putA (SM39_2388).
2. (S)-1-Pyrroline-5-carboxylate <=> L-Glutamate 5-semialdehyde. L-Glutamate 5-semialdehyde <=> (S)-1-Pyrroline-5-carboxylate + H2O (R03314). Non-enzymatic.
3. L-Glutamate 5-semialdehyde <=> L-Glutamate. L-Glutamate 5-semialdehyde + NADP+ + H2O <=> L-Glutamate + NADPH + H+ (R13148, EC 1.2.1.88). Catalysed by RHH-type transcriptional regulator, proline utilization regulon repressor / proline dehydrogenase / delta 1-pyrroline-5-carboxylate dehydrogenase: putA.

Reaction sequence 78
1. UDP-N-acetyl-alpha-D-glucosamine <=> UDP-N-acetyl-D-mannosamine (R00420, EC 5.1.3.14). Catalysed by UDP-N-acetylglucosamine 2-epimerase (non-hydrolysing): rffE (SM39_4337).
2. UDP-N-acetyl-D-mannosamine <=> UDP-N-acetyl-D-mannosaminouronate. UDP-N-acetyl-D-mannosamine + 2 NAD+ + H2O <=> UDP-N-acetyl-D-mannosaminouronate + 2 NADH + 2 H+ (R03317, EC 1.1.1.336). Catalysed by UDP-N-acetyl-D-mannosaminuronic acid dehydrogenase: rffD (SM39_4336).

Reaction sequence 79 (genes listed for only part of it)
1. Acetyl-CoA <=> Pyruvate. Reaction R01196 (SM39_2036), as in the alternative to steps 1-3 of reaction sequence 56. Alternatively: Reaction R10866 (SM39_2036), as in the alternative to steps 1-3 of reaction sequence 56.
2. Pyruvate <=> Phosphoenolpyruvate. ATP + Pyruvate + H2O <=> AMP + Phosphoenolpyruvate + Orthophosphate (R00199, EC 2.7.9.2). Catalysed by pyruvate, water dikinase: ppsA (SM39_1636).
3. Phosphoenolpyruvate <=> Oxaloacetate. Orthophosphate + Oxaloacetate <=> H2O + Phosphoenolpyruvate + CO2 (R00345, EC 4.1.1.31). Catalysed by phosphoenolpyruvate carboxylase: ppc (SM39_4640).
4. Oxaloacetate <=> (S)-Malate. Reaction R00342 (mdh), as in step 10 of reaction sequence 4.
5. (S)-Malate <=> Fumarate. Reaction R01082 (fumA, fumC), as in step 9 of reaction sequence 4.
6. Fumarate <=> Succinate. Reaction R02164 (sdhA, sdhB, sdhC, sdhD, frdA, frdB, frdC, frdD), as in step 8 of reaction sequence 4.
7. Succinate <=> Succinyl-CoA. Reaction R00405 (sucD, sucC), as in step 7 of reaction sequence 4.
8. Succinyl-CoA <=> 2-Oxoglutarate. Reaction R01197. No gene is listed for this step.
9. 2-Oxoglutarate <=> Isocitrate. Reaction R00267 (icdA), as in step 3 of reaction sequence 4.
10. Isocitrate <=> cis-Aconitate. Reaction R01900 (acnA, acnB), as in step 2 of reaction sequence 4.
11. cis-Aconitate <=> Citrate. Reaction R01325 (acnA, acnB), as in step 2 of reaction sequence 4.
12. Citrate <=> (3S)-Citryl-CoA. Reaction R01322. No gene is listed for this step.
13. (3S)-Citryl-CoA <=> Oxaloacetate + Acetyl-CoA. Reaction R00354. No gene is listed for this step.

Reaction sequence 80
1. Chorismate <=> Isochorismate (R01717, EC 5.4.4.2). Catalysed by isochorismate synthase: SM39_2651, entC (SM39_4672).
2. Isochorismate <=> 2-Succinyl-5-enolpyruvyl-6-hydroxy-3-cyclohexene-1-carboxylate. Isochorismate + 2-Oxoglutarate <=> 2-Succinyl-5-enolpyruvyl-6-hydroxy-3-cyclohexene-1-carboxylate + CO2 (R08165, EC 2.2.1.9). Catalysed by 2-succinyl-5-enolpyruvyl-6-hydroxy-3-cyclohexene-1-carboxylate synthase: menD (SM39_2881).
3. 2-Succinyl-5-enolpyruvyl-6-hydroxy-3-cyclohexene-1-carboxylate <=> (1R,6R)-6-Hydroxy-2-succinylcyclohexa-2,4-diene-1-carboxylate. 2-Succinyl-5-enolpyruvyl-6-hydroxy-3-cyclohexene-1-carboxylate <=> (1R,6R)-6-Hydroxy-2-succinylcyclohexa-2,4-diene-1-carboxylate + Pyruvate (R08166, EC 4.2.99.20). Catalysed by 2-succinyl-6-hydroxy-2,4-cyclohexadiene-1-carboxylate synthase: SM39_2880.
4. (1R,6R)-6-Hydroxy-2-succinylcyclohexa-2,4-diene-1-carboxylate <=> 2-Succinylbenzoate. 2-Succinylbenzoate + H2O <=> (1R,6R)-6-Hydroxy-2-succinylcyclohexa-2,4-diene-1-carboxylate (R04031, EC 4.2.1.113). Catalysed by o-succinylbenzoate synthase: menC (SM39_2878).
5. 2-Succinylbenzoate <=> 2-Succinylbenzoyl-CoA. ATP + 2-Succinylbenzoate + CoA <=> AMP + Diphosphate + 2-Succinylbenzoyl-CoA (R04030, EC 6.2.1.26). Catalysed by o-succinylbenzoate---CoA ligase: menE (SM39_2877).
6. 2-Succinylbenzoyl-CoA <=> 1,4-Dihydroxy-2-naphthoyl-CoA. 2-Succinylbenzoyl-CoA <=> 1,4-Dihydroxy-2-naphthoyl-CoA + H2O (R07263, EC 4.1.3.36). Catalysed by naphthoate synthase: menB (SM39_2879).
7. 1,4-Dihydroxy-2-naphthoyl-CoA <=> 1,4-Dihydroxy-2-naphthoate. 1,4-Dihydroxy-2-naphthoyl-CoA + H2O <=> 1,4-Dihydroxy-2-naphthoate + CoA (R07262, EC 3.1.2.28). Catalysed by 1,4-dihydroxy-2-naphthoyl-CoA hydrolase: SM39_1639.
8. 1,4-Dihydroxy-2-naphthoate + all-trans-Polyprenyl diphosphate <=> Demethylmenaquinol. all-trans-Polyprenyl diphosphate + 1,4-Dihydroxy-2-naphthoate <=> Demethylmenaquinol + Diphosphate + CO2 (R10757, EC 2.5.1.74). Catalysed by 1,4-dihydroxy-2-naphthoate polyprenyltransferase: menA (SM39_4628).
9. Demethylmenaquinol <=> Menaquinol. Demethylmenaquinol + S-Adenosyl-L-methionine <=> Menaquinol + S-Adenosyl-L-homocysteine (R09736, EC 2.1.1.163). Catalysed by demethylmenaquinone methyltransferase / 2-methoxy-6-polyprenyl-1,4-benzoquinol methylase: ubiE.

Reaction sequence 81 (genes listed for only part of it)
1. D-Glyceraldehyde 3-phosphate + Pyruvate <=> 1-Deoxy-D-xylulose 5-phosphate. Pyruvate + D-Glyceraldehyde 3-phosphate <=> 1-Deoxy-D-xylulose 5-phosphate + CO2 (R05636, EC 2.2.1.7). Catalysed by 1-deoxy-D-xylulose-5-phosphate synthase: dxs (SM39_0382).
2. 1-Deoxy-D-xylulose 5-phosphate <=> 2-C-Methyl-D-erythritol 4-phosphate. 2-C-Methyl-D-erythritol 4-phosphate + NADP+ <=> 1-Deoxy-D-xylulose 5-phosphate + NADPH + H+ (R05688, EC 1.1.1.267). Catalysed by 1-deoxy-D-xylulose-5-phosphate reductoisomerase: dxr (SM39_3384).
3. 2-C-Methyl-D-erythritol 4-phosphate <=> 4-(Cytidine 5'-diphospho)-2-C-methyl-D-erythritol. 2-C-Methyl-D-erythritol 4-phosphate + CTP <=> 4-(Cytidine 5'-diphospho)-2-C-methyl-D-erythritol + Diphosphate (R05633, EC 2.7.7.60). Catalysed by 2-C-methyl-D-erythritol 4-phosphate cytidylyltransferase: ispD (SM39_0138).
4. 4-(Cytidine 5'-diphospho)-2-C-methyl-D-erythritol <=> 2-Phospho-4-(cytidine 5'-diphospho)-2-C-methyl-D-erythritol. 4-(Cytidine 5'-diphospho)-2-C-methyl-D-erythritol + ATP <=> 2-Phospho-4-(cytidine 5'-diphospho)-2-C-methyl-D-erythritol + ADP (R05634, EC 2.7.1.148). Catalysed by 4-diphosphocytidyl-2-C-methyl-D-erythritol kinase: ispE (SM39_1464).
5. 2-Phospho-4-(cytidine 5'-diphospho)-2-C-methyl-D-erythritol <=> 2-C-Methyl-D-erythritol 2,4-cyclodiphosphate. 2-Phospho-4-(cytidine 5'-diphospho)-2-C-methyl-D-erythritol <=> 2-C-Methyl-D-erythritol 2,4-cyclodiphosphate + CMP (R05637, EC 4.6.1.12). Catalysed by 2-C-methyl-D-erythritol 2,4-cyclodiphosphate synthase: ispF (SM39_0139).
6. 2-C-Methyl-D-erythritol 2,4-cyclodiphosphate <=> 1-Hydroxy-2-methyl-2-butenyl 4-diphosphate. 2-C-Methyl-D-erythritol 2,4-cyclodiphosphate + 2 Reduced ferredoxin <=> 1-Hydroxy-2-methyl-2-butenyl 4-diphosphate + H2O + 2 Oxidized ferredoxin (R08689, EC 1.17.7.1). Catalysed by (E)-4-hydroxy-3-methylbut-2-enyl-diphosphate synthase: ispG (SM39_3215). Alternatively: 1-Hydroxy-2-methyl-2-butenyl 4-diphosphate + H2O + Oxidized flavodoxin <=> 2-C-Methyl-D-erythritol 2,4-cyclodiphosphate + Reduced flavodoxin (R10859, EC 1.17.7.3). Catalysed by (E)-4-hydroxy-3-methylbut-2-enyl-diphosphate synthase: ispG.
7. 1-Hydroxy-2-methyl-2-butenyl 4-diphosphate <=> Isopentenyl diphosphate. 1-Hydroxy-2-methyl-2-butenyl 4-diphosphate + 2 Reduced ferredoxin + 2 H+ <=> Isopentenyl diphosphate + 2 Oxidized ferredoxin + H2O (R05884, EC 1.17.7.4). Catalysed by 4-hydroxy-3-methylbut-2-en-1-yl diphosphate reductase: ispH (SM39_0021).
8. Isopentenyl diphosphate <=> Dimethylallyl diphosphate. Reaction R01123. No gene is listed for this step.

Reaction sequence 82 (genes listed for only part of it)
1. Malonyl-[acyl-carrier protein] <=> Malonyl-[acp] methyl ester. S-Adenosyl-L-methionine + Malonyl-[acyl-carrier protein] <=> S-Adenosyl-L-homocysteine + Malonyl-[acp] methyl ester (R09543, EC 2.1.1.197). Catalysed by malonyl-CoA O-methyltransferase: bioC (SM39_0731).
2. Malonyl-[acp] methyl ester <=> 3-Ketoglutaryl-[acp] methyl ester. Malonyl-[acp] methyl ester + Malonyl-[acyl-carrier protein] <=> 3-Ketoglutaryl-[acp] methyl ester + CO2 + Acyl-carrier protein (R10115, EC 2.3.1.179, 2.3.1.41). Catalysed by 3-oxoacyl-[acyl-carrier-protein] synthase I: fabB; 3-oxoacyl-[acyl-carrier-protein] synthase II: SM39_1203, fabF.
3. 3-Ketoglutaryl-[acp] methyl ester <=> 3-Hydroxyglutaryl-[acp] methyl ester. 3-Ketoglutaryl-[acp] methyl ester + NADPH + H+ <=> 3-Hydroxyglutaryl-[acp] methyl ester + NADP+ (R10116, EC 1.1.1.100). Catalysed by 3-oxoacyl-[acyl-carrier protein] reductase: fabG, SM39_2504, SM39_3328, SM39_3894, SM39_4376, SM39_4956.
4. 3-Hydroxyglutaryl-[acp] methyl ester <=> Enoylglutaryl-[acp] methyl ester. 3-Hydroxyglutaryl-[acp] methyl ester <=> Enoylglutaryl-[acp] methyl ester + H2O (R10117, EC 4.2.1.59). Catalysed by 3-hydroxyacyl-[acyl-carrier-protein] dehydratase: SM39_1831, fabZ.
5. Enoylglutaryl-[acp] methyl ester <=> Glutaryl-[acp] methyl ester. Reaction R10118. No gene is listed for this step.
6. Glutaryl-[acp] methyl ester <=> 3-Ketopimeloyl-[acp] methyl ester. Glutaryl-[acp] methyl ester + Malonyl-[acyl-carrier protein] <=> 3-Ketopimeloyl-[acp] methyl ester + CO2 + Acyl-carrier protein (R10119, EC 2.3.1.179, 2.3.1.41). Catalysed by 3-oxoacyl-[acyl-carrier-protein] synthase I: fabB; 3-oxoacyl-[acyl-carrier-protein] synthase II: SM39_1203, fabF.
7. 3-Ketopimeloyl-[acp] methyl ester <=> 3-Hydroxypimeloyl-[acp] methyl ester. 3-Ketopimeloyl-[acp] methyl ester + NADPH + H+ <=> 3-Hydroxypimeloyl-[acp] methyl ester + NADP+ (R10120, EC 1.1.1.100). Catalysed by 3-oxoacyl-[acyl-carrier protein] reductase: fabG, SM39_2504, SM39_3328, SM39_3894, SM39_4376, SM39_4956.
8. 3-Hydroxypimeloyl-[acp] methyl ester <=> Enoylpimeloyl-[acp] methyl ester. 3-Hydroxypimeloyl-[acp] methyl ester <=> Enoylpimeloyl-[acp] methyl ester + H2O (R10121, EC 4.2.1.59). Catalysed by 3-hydroxyacyl-[acyl-carrier-protein] dehydratase: SM39_1831, fabZ.
9. Enoylpimeloyl-[acp] methyl ester <=> Pimeloyl-[acyl-carrier protein] methyl ester. Reaction R10122. No gene is listed for this step.
10. Pimeloyl-[acyl-carrier protein] methyl ester <=> Pimeloyl-[acyl-carrier protein]. Pimeloyl-[acyl-carrier protein] methyl ester + H2O <=> Pimeloyl-[acyl-carrier protein] + Methanol (R09725, EC 3.1.1.85). Catalysed by pimeloyl-[acyl-carrier protein] methyl ester esterase: bioH (SM39_4082).

Reaction sequence 83 (genes listed for only part of it)
1. L-Tryptophan <=> L-Formylkynurenine. L-Tryptophan + Oxygen <=> L-Formylkynurenine (R00678, EC 1.13.11.11). Catalysed by tryptophan 2,3-dioxygenase: SM39_0472, SM39_2497.
2. L-Formylkynurenine <=> L-Kynurenine. L-Formylkynurenine + H2O <=> Formate + L-Kynurenine (R01959, EC 3.5.1.9). Catalysed by arylformamidase: SM39_1824.
3. L-Kynurenine <=> 3-Hydroxy-L-kynurenine. Reaction R01960. No gene is listed for this step.
4. 3-Hydroxy-L-kynurenine <=> 3-Hydroxyanthranilate. Reaction R02668. No gene is listed for this step.
5. 3-Hydroxyanthranilate <=> 2-Amino-3-carboxymuconate semialdehyde. Reaction R02665. No gene is listed for this step.
6. 2-Amino-3-carboxymuconate semialdehyde <=> Quinolinate. Quinolinate + H2O <=> 2-Amino-3-carboxymuconate semialdehyde (R04293). Non-enzymatic.
7. Quinolinate <=> Nicotinate D-ribonucleotide. Reaction R03348 (nadC), as in step 3 of reaction sequence 26.
8. Nicotinate D-ribonucleotide <=> Deamino-NAD+. Reaction R03005 (nadD, nadR), as in step 4 of reaction sequence 26.
9. Deamino-NAD+ <=> NAD+. Reaction R00257 (SM39_3249), as in step 5 of reaction sequence 26.

Reaction sequence 84 (genes listed for only part of it)
1. 3,4-Dihydroxyphenylacetate <=> 2-Hydroxy-5-carboxymethylmuconate semialdehyde. Reaction R03303. No gene is listed for this step.
2. 2-Hydroxy-5-carboxymethylmuconate semialdehyde <=> 5-Carboxymethyl-2-hydroxymuconate. 2-Hydroxy-5-carboxymethylmuconate semialdehyde + NAD+ + H2O <=> 5-Carboxymethyl-2-hydroxymuconate + NADH + H+ (R04418, EC 1.2.1.60). Catalysed by 5-carboxymethyl-2-hydroxymuconic-semialdehyde dehydrogenase: hpcC (SM39_4960).
3. 5-Carboxymethyl-2-hydroxymuconate <=> 5-Carboxy-2-oxohept-3-enedioate (R04379, EC 5.3.3.10). Catalysed by 5-carboxymethyl-2-hydroxymuconate isomerase: hpcD (SM39_4962).
4. 5-Carboxy-2-oxohept-3-enedioate <=> 2-Hydroxyhepta-2,4-dienedioate. 5-Carboxy-2-oxohept-3-enedioate <=> 2-Hydroxyhepta-2,4-dienedioate + CO2 (R04380, EC 4.1.1.68). Catalysed by 5-oxopent-3-ene-1,2,5-tricarboxylate decarboxylase / 2-hydroxyhepta-2,4-diene-1,7-dioate isomerase: hpcE1 (SM39_4958), hpcE2 (SM39_4959).
5. 2-Hydroxyhepta-2,4-dienedioate <=> 2-Oxohept-3-enedioate. 2-Oxohept-3-enedioate <=> 2-Hydroxyhepta-2,4-dienedioate (R04134, EC 5.3.3.-). Catalysed by 5-oxopent-3-ene-1,2,5-tricarboxylate decarboxylase / 2-hydroxyhepta-2,4-diene-1,7-dioate isomerase: hpcE1, hpcE2.

Reaction sequence 85 (genes listed for only part of it)
1. D-Galacturonate <=> D-Tagaturonate (R01983, EC 5.3.1.12). Catalysed by glucuronate isomerase: uxaC.
2. D-Tagaturonate <=> D-Altronate. Reaction R02555. No gene is listed for this step.
3. D-Altronate <=> 2-Dehydro-3-deoxy-D-gluconate. D-Altronate <=> 2-Dehydro-3-deoxy-D-gluconate + H2O (R01540, EC 4.2.1.7). Catalysed by altronate hydrolase: uxaA (SM39_3773).
4. 2-Dehydro-3-deoxy-D-gluconate <=> 2-Dehydro-3-deoxy-6-phospho-D-gluconate. Reaction R01541 (kdgK, SM39_4426), as in step 4 of reaction sequence 39.
5. 2-Dehydro-3-deoxy-6-phospho-D-gluconate <=> Pyruvate + D-Glyceraldehyde 3-phosphate. Reaction R05605 (eda, SM39_3950), as in step 5 of reaction sequence 39.

Reaction sequence 86 (genes listed for only part of it)
1. L-Methionine <=> S-Adenosyl-L-methionine. Reaction R00177 (metK), as in step 1 of reaction sequence 8.
2. S-Adenosyl-L-methionine <=> S-Adenosyl-L-homocysteine. Reaction R10404. No gene is listed for this step.
3. S-Adenosyl-L-homocysteine <=> S-Ribosyl-L-homocysteine. S-Adenosyl-L-homocysteine + H2O <=> S-Ribosyl-L-homocysteine + Adenine (R00194, EC 3.2.2.9). Catalysed by adenosylhomocysteine nucleosidase: mtn, SM39_1092.
4. S-Ribosyl-L-homocysteine <=> L-Homocysteine. S-Ribosyl-L-homocysteine <=> (S)-4,5-Dihydroxypentane-2,3-dione + L-Homocysteine (R01291, EC 4.4.1.21). Catalysed by S-ribosylhomocysteine lyase: luxS (SM39_0167).
5. L-Homocysteine <=> L-Cystathionine. Reaction R10305. No gene is listed for this step.
6. L-Cystathionine <=> L-Cysteine. Reaction R01001 (SM39_1069), as in step 2 of reaction sequence 73.

Reaction sequence 87 (genes listed for only part of it)
1. L-Lysine <=> Cadaverine. L-Lysine <=> Cadaverine + CO2 (R00462, EC 4.1.1.18). Catalysed by lysine decarboxylase: cadA (SM39_3366), ldcC (SM39_3371).
2. Cadaverine <=> 5-Aminopentanal. Reaction R12214. No gene is listed for this step.
3. 5-Aminopentanal <=> 5-Aminopentanoate. 5-Aminopentanal + NAD+ + H2O <=> 5-Aminopentanoate + NADH + H+ (R12215, EC 1.2.1.19). Catalysed by aminobutyraldehyde dehydrogenase: SM39_3240, SM39_3245.
4. 5-Aminopentanoate <=> 5-Oxopentanoate. Reaction R02274. No gene is listed for this step.

Name of this pathway: Metabolic pathways - Serratia marcescens SM39
KEGG pathway smar01100
